SRR9219969.asm1 (Gibbons-Lab/2021_microbiome_course_data): Polyprenyl Metabolism
Organism: an organism or community that the file does not name
6 reactions and 4 genes.
The model file names no subsystems; reactions are grouped by the subsystem or pathway that their identifiers have in BiGG, VMH, KEGG or MetaCyc, so a group may be only a fragment of its pathway.

reaction | equation | compartment | EC | gene rule | PMID
HMEDS | 2-C-methyl-D-erythritol 2,4-cyclodiphosphate + 2 Reduced ferredoxin → 2 Oxidized ferredoxin + H2O + Hmbpp c | cytosol | - | k141_106_238 | -
HMEDR | 2 H+ + Hmbpp c + NADH → H2O + Isopentenyl diphosphate + NAD+ | cytosol | - | k141_48_108 | -
Decaprenyl synthase | Farnesyl diphosphate + 7 Isopentenyl diphosphate → All trans Decaprenyl diphosphate + 7 Diphosphate | cytosol | 2.5.1.91 | k141_115_33 or k141_154_214 | -
Undecaprenyl-diphosphate synthase | All trans Decaprenyl diphosphate + Isopentenyl diphosphate + H+ → Diphosphate + Undecaprenyl diphosphate | cytosol | - | k141_115_33 | -
IPDPUDCT | Geranylgeranyl diphosphate + 7 Isopentenyl diphosphate + H+ → 7 Diphosphate + Undecaprenyl diphosphate | cytosol | - | k141_115_33 | -
2C-methyl-D-erythritol 2,4 cyclodiphosphate dehydratase | 2-C-methyl-D-erythritol 2,4-cyclodiphosphate + H+ → 1-hydroxy-2-methyl-2-(E)-butenyl 4-diphosphate + H2O | cytosol | - | k141_106_238 | -

Genes: k141_115_33, k141_154_214, k141_48_108, k141_106_238